AraGEM2010_day_night_copy (LucianaMartins26/DielModels): Reactions with no subsystem (part 1 of 17)
Organism: Arabidopsis thaliana
2916 reactions and 1378 genes.

1. Water chanel; See transporter_Family worksheet
   <=> H2O_c Day  (cytosol Day)
   Genes: PIP1C [AT1G01620]

2. glycosyl hydrolase family protein 37 / trehalase, putative
   H2O_c Day + alpha,alpha-Trehalose Day => 2 D-Glucose Day  (cytosol Day)
   Genes: TRE1 [AT4G24040]

3. glycosyl hydrolase family 20 protein
   Chitobiose Day + H2O_c Day => 2 N-Acetyl-D-glucosamine Day  (cytosol Day)
   Genes: HEXO2 [AT1G05590] or HEXO1 [AT3G55260]

4. glycosyl hydrolase family 3 protein
   Cellobiose Day + H2O_c Day => 2 beta-D-Glucose Day  (cytosol Day)
   Genes: BXL2 [AT1G02640] or BGLU40 [AT1G26560] or BGLU15 [AT2G44450] or BGLU17 [AT2G44480] or BGLU44 [AT3G18080] or AT3G47000 or AT3G47050 or BGLU12 [AT5G42260] or BGLU13 [AT5G44640]

5. hexokinase, putative
   ATP_c Day + beta-D-Glucose Day => ADP_c Day + beta-D-Glucose 6-phosphate Day  (cytosol Day)
   Genes: HXK3 [AT1G47840] or HXK2 [AT2G19860] or HXK1 [AT4G29130] or HKL3 [AT4G37840]

6. adenylate kinase -related protein
   AMP_c Day + ATP_c Day <=> 2 ADP_c Day  (cytosol Day)
   Genes: AMK2 [AT5G47840] or AT5G50370

7. nucleoside diphosphate kinase 1 (NDK1)
   ATP_c Day + UDP Day <=> ADP_c Day + UTP_c Day  (cytosol Day)
   Genes: AT4G23900 or NDPK2 [AT5G63310]

8. adenosine kinase 1 (ADK1) / adenosine 5'-phosphotransferase 1
   ATP_c Day + Adenosine Day <=> ADP_c Day + AMP_c Day  (cytosol Day)

9. pyruvate kinase, putative
   ADP_c Day + Phosphoenolpyruvate_c Day => ATP_c Day + Pyruvate_c Day  (cytosol Day)
   Genes: PKp3 [AT1G32440] or AT3G04050 or AT3G25960 or AT3G49160 or AT3G52990 or AT3G55650 or AT3G55810 or AT4G26390 or AT5G08570 or PKP-BETA1 [AT5G52920] or AT5G56350 or AT5G63680

10. BIO_L_Day
   0.04 4-Coumaryl alcohol_biomass Day [biomass Day] + 0.0029 ATP_biomass Day [biomass Day] + 30 ATP_c Day [cytosol Day] + 0.0033 CTP_biomass Day [biomass Day] + 0.305 Cellulose_biomass Day [biomass Day] + 0.048 Coniferyl alcohol_biomass Day [biomass Day] + 0.282 D-Xylose_biomass Day [biomass Day] + 0.0039 GTP_biomass Day [biomass Day] + 0.053 Glucose_biomass Day [biomass Day] + 0.14 Glycine_biomass Day [biomass Day] + 0.026 Hexadecanoic acid_biomass Day [biomass Day] + 0.107 L-Alanine_biomass Day [biomass Day] + 0.39 L-Asparagine_biomass Day [biomass Day] + 0.162 L-Aspartate_biomass Day [biomass Day] + 0.024 L-Cysteine_biomass Day [biomass Day] + 0.39 L-Glutamate_biomass Day [biomass Day] + 0.35 L-Glutamine_biomass Day [biomass Day] + 0.06 L-Isoleucine_biomass Day [biomass Day] + 0.14 L-Leucine_biomass Day [biomass Day] + 0.001 L-Lysine_biomass Day [biomass Day] + 0.002 L-Methionine_biomass Day [biomass Day] + 0.08 L-Phenylalanine_biomass Day [biomass Day] + 0.01 L-Proline_biomass Day [biomass Day] + 0.21 L-Serine_biomass Day [biomass Day] + 0.086 L-Threonine_biomass Day [biomass Day] + 0.04 L-Tryptophan_biomass Day [biomass Day] + 0.03 L-Tyrosine_biomass Day [biomass Day] + 0.1 L-Valine_biomass Day [biomass Day] + 0.056 Sinapyl alcohol_biomass Day [biomass Day] + 0.265 Starch_biomass Day [biomass Day] + 0.096 Sucrose_biomass Day [biomass Day] + 0.0029 UTP_biomass Day [biomass Day] + 0.053 beta-D-Fructose_biomass Day [biomass Day] + 0.0027 dATP_biomass Day [biomass Day] + 0.0019 dCTP_biomass Day [biomass Day] + 0.0017 dGTP_biomass Day [biomass Day] + 0.0028 dTTP_biomass Day [biomass Day] => 30 ADP_c Day [cytosol Day] + 30 Orthophosphate_c Day [cytosol Day]

11. glutamine synthetase, putative, cytosolic
   ATP_c Day + L-Glutamate_c Day + NH3_c Day <=> ADP_c Day + L-Glutamine_c Day + Orthophosphate_c Day  (cytosol Day)
   Genes: GLN1;5 [AT1G48470] or GLN1.3 [AT3G17820] or GS2 [AT5G35630] or GSR 1 [AT5G37600]

12. nucleoside diphosphate kinase 1 (NDK1)
   ATP_c Day + GDP Day <=> ADP_c Day + GTP_c Day  (cytosol Day)
   Genes: AT4G23900 or NDPK2 [AT5G63310]

13. guanylate kinase, putative
   ATP_c Day + GMP Day <=> ADP_c Day + GDP Day  (cytosol Day)
   Genes: AT3G06200

14. bifunctional aspartate kinase/homoserine dehydrogenase / AK-HSDH
   ATP_c Day + L-Aspartate_c Day <=> 4-Phospho-L-aspartate Day + ADP_c Day  (cytosol Day)
   Genes: AK-HSDH I [AT1G31230] or AK-HSDH II [AT4G19710]

15. semialdehyde dehydrogenase family protein
   L-Aspartate 4-semialdehyde Day + NADP+ Day + Orthophosphate_c Day <=> 4-Phospho-L-aspartate Day + H+_c Day + NADPH Day  (cytosol Day)
   Genes: AT1G14810

16. monodehydroascorbate reductase, putative (mitochondrial)
   2 Ascorbate_c Day + NAD+ Day <=> H+_c Day + 2 Monodehydroascorbate_c Day + NADH Day  (cytosol Day)
   Genes: MDHAR [AT3G09940] or MDAR4 [AT3G27820] or MDAR1 [AT3G52880] or ATMDAR2 [AT5G03630]

17. NADH-cytochrome b5 reductase
   2 Ferricytochrome b5 Day + H+_c Day + NADH Day => 2 Ferrocytochrome b5 Day + NAD+ Day  (cytosol Day)
   Genes: CBR [AT5G17770]

18. malate oxidoreductase, putative
   NAD+ Day + (S)-Malate_c Day => CO2_c Day + NADH Day + Pyruvate_c Day  (cytosol Day)

19. carbonic anhydrase 1, chloroplast / carbonate dehydratase 1 (CA1)
   CO2_c Day + H2O_c Day => HCO3- Day + H+_c Day  (cytosol Day)
   Genes: ACA5 [AT1G08065] or ACA7 [AT1G08080] or BCA3 [AT1G23730] or BCA6 [AT1G58180] or BCA4 [AT1G70410] or ACA2 [AT2G28210] or CA1 [AT3G01500] or ACA1 [AT3G52720] or ACA4 [AT4G20990] or ACA6 [AT4G21000] or ACA3 [AT5G04180] or CA2 [AT5G14740]

20. carbamoyl-phosphate synthase family protein
   2 ATP_c Day + H2O_c Day + HCO3- Day + L-Glutamine_c Day => 2 ADP_c Day + Carbamoyl phosphate Day + L-Glutamate_c Day + Orthophosphate_c Day  (cytosol Day)
   Genes: CARA [AT3G27740]

21. Adenylyl sulfate kinase 1 (AKN1)
   ATP_c Day + Adenylyl sulfate Day <=> 3'-Phosphoadenylyl sulfate Day + ADP_c Day  (cytosol Day)
   Genes: APK4 [AT5G67520]

22. 3(2),5-bisphosphate nucleotidase
   3'-Phosphoadenylyl sulfate Day + H2O_c Day => Adenylyl sulfate Day + Orthophosphate_c Day  (cytosol Day)
   Genes: SAL1 [AT5G63980]

23. R01618_c_Day
   ATP_c Day + Adenylyl sulfate Day => P1,P4-Bis(5'-adenosyl) tetraphosphate Day + Sulfate_c Day  (cytosol Day)

24. P1,P4-Bis(5'-nucleosyl)-tetraphosphate nucleotidohydrolase
   H2O_c Day + P1,P4-Bis(5'-adenosyl) tetraphosphate Day => AMP_c Day + ATP_c Day  (cytosol Day)
   Genes: NUDX25 [AT1G30110] or NUDX26 [AT3G10620] or NUDX27 [AT5G06340]

25. AMP deaminase, putative / myoadenylate deaminase, putative
   AMP_c Day + H2O_c Day => IMP Day + NH3_c Day  (cytosol Day)

26. acid phosphatase survival protein SurE, putative
   H2O_c Day + IMP Day => Inosine Day + Orthophosphate_c Day  (cytosol Day)
   Genes: AT1G72880 or AT4G14930

27. inosine:orthophosphate ribosyltransferase
   Inosine Day + Orthophosphate_c Day <=> Hypoxanthine Day + alpha-D-Ribose 1-phosphate Day  (cytosol Day)

28. phosphoribosyltransferase family protein
   IMP Day + Pyrophosphate_c Day <=> 5-Phospho-alpha-D-ribose 1-diphosphate Day + Hypoxanthine Day  (cytosol Day)
   Genes: HGPT [AT1G71750]

29. adenine phosphoribosyltransferase 1 (APT1)
   AMP_c Day + Pyrophosphate_c Day <=> 5-Phospho-alpha-D-ribose 1-diphosphate Day + Adenine Day  (cytosol Day)
   Genes: APT1 [AT1G27450] or HGPT [AT1G71750] or APT2 [AT1G80050] or APT4 [AT4G12440] or APT3 [AT4G22570] or APT5 [AT5G11160]

30. uracil phosphoribosyltransferase, putative / UMP pyrophosphorylase, putative / UPRTase, putative
   Pyrophosphate_c Day + UMP Day <=> 5-Phospho-alpha-D-ribose 1-diphosphate Day + Uracil Day  (cytosol Day)
   Genes: UPP [AT3G53900]

31. ribose-phosphate pyrophosphokinase 2 / phosphoribosyl diphosphate synthetase 2 (PRS2)
   ATP_c Day + D-Ribose 5-phosphate Day <=> 5-Phospho-alpha-D-ribose 1-diphosphate Day + AMP_c Day  (cytosol Day)
   Genes: PRS2 [AT1G32380] or AT2G35390 or AT2G44530

32. amidophosphoribosyltransferase / glutamine phosphoribosylpyrophosphate amidotransferase / phosphoribosyldiphosphate 5-amidotransferase
   5-Phospho-alpha-D-ribose 1-diphosphate Day + H2O_c Day + L-Glutamine_c Day => 5-Phosphoribosylamine Day + L-Glutamate_c Day + Pyrophosphate_c Day  (cytosol Day)
   Genes: ASE1 [AT2G16570] or ASE2 [AT4G34740] or ASE3 [AT4G38880]

33. phosphoribosylamine--glycine ligase (PUR2)
   5-Phosphoribosylamine Day + ATP_c Day + Glycine_c Day => 5'-Phosphoribosylglycinamide Day + ADP_c Day + Orthophosphate_c Day  (cytosol Day)
   Genes: PUR2 [AT1G09830]

34. phosphoribosylglycinamide formyltransferase
   5'-Phosphoribosylglycinamide Day + 5,10-Methenyltetrahydrofolate Day + H2O_c Day <=> 5'-Phosphoribosyl-N-formylglycinamide Day + Tetrahydrofolate Day  (cytosol Day)
   Genes: AT1G31220

35. AIR synthase-related family protein
   5'-Phosphoribosyl-N-formylglycinamide Day + ATP_c Day + H2O_c Day + L-Glutamine_c Day => 2-(Formamido)-N1-(5'-phosphoribosyl)acetamidine Day + ADP_c Day + L-Glutamate_c Day + Orthophosphate_c Day  (cytosol Day)
   Genes: PUR4 [AT1G74260]

36. phosphoribosylformylglycinamidine cyclo-ligase, chloroplast / phosphoribosyl-aminoimidazole synthetase / AIR synthase (PUR5)
   2-(Formamido)-N1-(5'-phosphoribosyl)acetamidine Day + ATP_c Day => ADP_c Day + Aminoimidazole ribotide Day + Orthophosphate_c Day  (cytosol Day)

37. nucleoside diphosphate kinase 1 (NDK1)
   ATP_c Day + CDP Day <=> ADP_c Day + CTP_c Day  (cytosol Day)
   Genes: AT4G23900 or NDPK2 [AT5G63310]

38. nucleoside diphosphate kinase 1 (NDK1)
   ATP_c Day + IDP Day <=> ADP_c Day + ITP Day  (cytosol Day)
   Genes: AT4G23900 or NDPK2 [AT5G63310]

39. folylpolyglutamate synthase (fpgs2)
   ATP_c Day + L-Glutamate_c Day + Tetrahydrofolate Day <=> ADP_c Day + Orthophosphate_c Day + Tetrahydrofolyl-[Glu](2) Day  (cytosol Day)
   Genes: GLA1 [AT5G41480]

40. formate--tetrahydrofolate ligase / 10-formyltetrahydrofolate synthetase (THFS)
   ATP_c Day + Formate Day + Tetrahydrofolate Day <=> 10-Formyltetrahydrofolate Day + ADP_c Day + Orthophosphate_c Day  (cytosol Day)
   Genes: THFS [AT1G50480] or AT3G12290

41. formyltetrahydrofolate deformylase, putative
   10-Formyltetrahydrofolate Day + H2O_c Day => Formate Day + Tetrahydrofolate Day  (cytosol Day)
   Genes: AT4G17360

42. aminomethyltransferase, putative
   Glycine_c Day + NAD+ Day + Tetrahydrofolate Day <=> 5,10-Methylenetetrahydrofolate Day + CO2_c Day + H+_c Day + NADH Day + NH3_c Day  (cytosol Day)
   Genes: AT1G11860

43. glycine hydroxymethyltransferase, putative / serine hydroxymethyltransferase, putative / serine/threonine aldolase, putative
   5,10-Methylenetetrahydrofolate Day + Glycine_c Day + H2O_c Day => L-Serine_c Day + Tetrahydrofolate Day  (cytosol Day)
   Genes: SHM6 [AT1G22020] or SHM7 [AT1G36370] or EDA36 [AT4G13890] or SHM4 [AT4G13930] or SHM3 [AT4G32520] or SHM1 [AT4G37930] Closed in the default model.

44. serine O-acetyltransferase, putative
   Acetyl-CoA Day + L-Serine_c Day => CoA_c Day + O-Acetyl-L-serine Day  (cytosol Day)
   Genes: SERAT2;1 [AT1G55920] or SERAT1;1 [AT5G56760]

45. acetyl-CoA synthetase (acetate-CoA ligase), putative
   Acetyl adenylate Day + CoA_c Day <=> AMP_c Day + Acetyl-CoA Day  (cytosol Day)
   Genes: ACS [AT5G36880]

46. acid phosphatase survival protein SurE, putative
   AMP_c Day + H2O_c Day => Adenosine Day + Orthophosphate_c Day  (cytosol Day)
   Genes: AT1G72880 or AT4G14930

47. adenosine/AMP deaminase family protein
   Adenosine Day + H2O_c Day => Inosine Day + NH3_c Day  (cytosol Day)
   Genes: AT4G04880

48. ATP:inosine 5'-phosphotransferase
   ATP_c Day + Inosine Day <=> ADP_c Day + IMP Day  (cytosol Day)

49. pfkB-type carbohydrate kinase family protein
   ATP_c Day + D-Ribose Day <=> ADP_c Day + D-Ribose 5-phosphate Day  (cytosol Day)
   Genes: AT1G17160

50. galactokinase (GAL1)
   ATP_c Day + D-Galactose Day <=> ADP_c Day + alpha-D-Galactose 1-phosphate Day  (cytosol Day)
   Genes: GALK [AT3G06580] or GalAK [AT3G10700]

51. nucleoside diphosphate kinase 1 (NDK1)
   ATP_c Day + dADP Day <=> ADP_c Day + dATP_c Day  (cytosol Day)
   Genes: AT4G23900 or NDPK2 [AT5G63310]

52. putative ceramide kinase
   ADP_c Day + Ceramide 1-phosphate Day => ATP_c Day + N-Acylsphingosine Day  (cytosol Day)

53. apyrase (APY1)
   ATP_c Day + H2O_c Day => ADP_c Day + Orthophosphate_c Day  (cytosol Day)
   Genes: atpA [ARTHCP007] or atpF [ARTHCP008] or atpH [ARTHCP009] or atpI [ARTHCP010] or atpE [ARTHCP028] or atpB [ARTHCP029] or ARTHMP035 or ARTHMP094 or ARTHMP098 or ECA4 [AT1G07670] or ECA1 [AT1G07810] or ECA3 [AT1G10130] or DET3 [AT1G12840] or ACA.l [AT1G13210] or ATPC2 [AT1G15700] or AHA10 [AT1G17260] or AT1G17500 or AVA-P2 [AT1G19910] or AT1G26130 or AT1G51650 or AT1G54280 or ALA3 [AT1G59820] or HMA5 [AT1G63440] or VHA-E3 [AT1G64200] or AT1G68710 or AT1G72700 or AVA-P4 [AT1G75630] or VAB1 [AT1G76030] or VHA-A [AT1G78900] or ERH3 [AT1G80350] or HA9 [AT1G80660] or HA6 [AT2G07560] or AT2G07698 or AT2G07741 or HA1 [AT2G18960] or HMA4 [AT2G19110] or AT2G19680 or VHA-A2 [AT2G21410] or ACA7 [AT2G22950] or HA5 [AT2G24520] or AT2G25610 or VHA-A1 [AT2G28520] or ATP3 [AT2G33040] or ACA4 [AT2G41560] or VHA-E2 [AT3G08560] or AT3G13900 or ACA9 [AT3G21180] or AT3G22910 or AT3G25610 or AT3G27870 or AT3G28710 or AT3G28715 or AT3G42050 or HA8 [AT3G42640] or HA4 [AT3G47950] or ATPQ [AT3G52300] or ACA11 [AT3G57330] or AT3G58730 or HA7 [AT3G60330] or AT3G63380 or ECA2 [AT4G00900] or AT4G02620 or ATPC1 [AT4G04640] or NSF [AT4G04910] or ATPD [AT4G09650] or TUF [AT4G11150] or VAG2 [AT4G23710] or VATG3 [AT4G25950] or ACA10 [AT4G29900] or HMA2 [AT4G30110] or HA2 [AT4G30190] or AT4G32530 or ACA2 [AT4G37640] or VHA-A3 [AT4G39080] or AT5G08670 or AT5G08680 or AT5G08690 or ATP5 [AT5G13450] or ALA2 [AT5G44240] or RAN1 [AT5G44790] or AT5G47030 or AT5G55290 or HA3 [AT5G57350] or HA11 [AT5G62670]

54. phosphoglycerate kinase, putative
   3-Phospho-D-glycerate_c Day + ATP_c Day <=> 3-Phospho-D-glyceroyl phosphate Day + ADP_c Day  (cytosol Day)
   Genes: AT1G56190 or PGK [AT1G79550] or PGK1 [AT3G12780]

55. glyceraldehyde 3-phosphate dehydrogenase, chloroplast, putative / NADP-dependent glyceraldehydephosphate dehydrogenase, putative
   NAD+ Day + Orthophosphate_c Day + (2R)-2-Hydroxy-3-(phosphonooxy)-propanal_c Day <=> 3-Phospho-D-glyceroyl phosphate Day + H+_c Day + NADH Day  (cytosol Day)
   Genes: GAPA-2 [AT1G12900] or GAPC2 [AT1G13440] or GAPCP-2 [AT1G16300] or GAPB [AT1G42970] or GAPCP-1 [AT1G79530] or GAPC1 [AT3G04120] or GAPA [AT3G26650]

56. glutamate synthase [NADH], chloroplast, putative
   2-Oxoglutarate_c Day + H+_c Day + L-Glutamine_c Day + NADPH Day => 2 L-Glutamate_c Day + NADP+ Day  (cytosol Day)
   Genes: GLT1 [AT5G53460] Closed in the default model.

57. delta 1-pyrroline-5-carboxylate synthetase A / P5CS A (P5CS1)
   ATP_c Day + L-Glutamate_c Day => ADP_c Day + L-Glutamyl 5-phosphate Day  (cytosol Day)
   Genes: P5CS2 [AT3G55610]

58. adenylate kinase -related protein
   ATP_c Day + dAMP Day <=> ADP_c Day + dADP Day  (cytosol Day)

59. nucleoside diphosphate kinase 1 (NDK1)
   ATP_c Day + dGDP Day <=> ADP_c Day + dGTP_c Day  (cytosol Day)
   Genes: AT4G23900 or NDPK2 [AT5G63310]

60. ribonucleoside-diphosphate reductase small chain, putative / ribonucleotide reductase, putative
   ADP_c Day + Thioredoxin Day => H2O_c Day + Oxidized thioredoxin Day + dADP Day  (cytosol Day)
   Genes: RNR1 [AT2G21790] or RNR2A [AT3G23580] or TSO2 [AT3G27060]

61. glycosyl hydrolase family 31, located in endomembrane system
   H2O_c Day + Maltose_c Day => 2 alpha-D-Glucose_c Day  (cytosol Day)
   Genes: AT3G45940 or AT5G11720 or RSW3 [AT5G63840]

62. Ex13_Day
   alpha-D-Glucose_c Day =>  (cytosol Day)
   Genes: AT5G18880 Closed in the default model.

63. aldose 1-epimerase family protein
   alpha-D-Glucose_c Day <=> beta-D-Glucose Day  (cytosol Day)
   Genes: AT3G17940 or AT3G47800 or AT5G15140

64. glycosyl hydrolase family 35 protein
   3-Ketolactose Day + H2O_c Day <=> 3-Keto-beta-D-galactose Day + beta-D-Glucose Day  (cytosol Day)
   Genes: BGAL2 [AT3G52840] or AT3G54440

65. hexokinase, putative
   ATP_c Day + alpha-D-Glucose_c Day => ADP_c Day + alpha-D-Glucose 6-phosphate_c Day  (cytosol Day)
   Genes: HXK3 [AT1G47840] or HXK2 [AT2G19860] or HXK1 [AT4G29130] or HKL3 [AT4G37840]

66. guanylate kinase, putative
   ATP_c Day + dGMP Day <=> ADP_c Day + dGDP Day  (cytosol Day)

67. nucleoside diphosphate kinase 1 (NDK1)
   ATP_c Day + dTDP Day <=> ADP_c Day + dTTP_c Day  (cytosol Day)
   Genes: AT4G23900 or NDPK2 [AT5G63310]

68. thymidylate kinase - like protein
   ATP_c Day + dTMP Day <=> ADP_c Day + dTDP Day  (cytosol Day)

69. thymidylate kinase - like protein
   ATP_c Day + dUMP Day <=> ADP_c Day + dUDP Day  (cytosol Day)

70. nucleoside diphosphate kinase 1 (NDK1)
   ATP_c Day + dCDP Day <=> ADP_c Day + dCTP_c Day  (cytosol Day)
   Genes: AT4G23900 or NDPK2 [AT5G63310]

71. nucleoside diphosphate kinase 1 (NDK1)
   ATP_c Day + dUDP Day <=> ADP_c Day + dUTP Day  (cytosol Day)
   Genes: AT4G23900 or NDPK2 [AT5G63310]

72. pfkB-type carbohydrate kinase family protein
   2-Deoxy-D-ribose 5-phosphate Day + ADP_c Day <=> ATP_c Day + Deoxyribose Day  (cytosol Day)
   Genes: AT1G17160

73. dephospho-CoA kinase family
   ATP_c Day + Dephospho-CoA Day => ADP_c Day + CoA_c Day  (cytosol Day)

74. nucleoside diphosphate kinase 1 (NDK1)
   ATP_c Day + dIDP Day <=> ADP_c Day + dITP Day  (cytosol Day)
   Genes: AT4G23900 or NDPK2 [AT5G63310]

75. folylpolyglutamate synthase (fpgs2)
   ATP_c Day + L-Glutamate_c Day <=> ADP_c Day + Orthophosphate_c Day  (cytosol Day)
   Genes: GLA1 [AT5G41480]

76. phosphoribosylamidoimidazole-succinocarboxamide synthase / SAICAR synthetase (PUR7)
   1-(5-Phospho-D-ribosyl)-5-amino-4-imidazolecarboxylate Day + ATP_c Day + L-Aspartate_c Day <=> 1-(5'-Phosphoribosyl)-5-amino-4-(N-succinocarboxamide)-imidazole Day + ADP_c Day + Orthophosphate_c Day  (cytosol Day)
   Genes: PUR7 [AT3G21110]

77. adenylosuccinate lyase, putative / adenylosuccinase, putative
   1-(5'-Phosphoribosyl)-5-amino-4-(N-succinocarboxamide)-imidazole Day <=> 1-(5'-Phosphoribosyl)-5-amino-4-imidazolecarboxamide Day + Fumarate Day  (cytosol Day)
   Genes: AT1G36280 or AT4G18440

78. adenine phosphoribosyltransferase 1 (APT1)
   1-(5'-Phosphoribosyl)-5-amino-4-imidazolecarboxamide Day + Pyrophosphate_c Day <=> 5-Amino-4-imidazolecarboxyamide Day + 5-Phospho-alpha-D-ribose 1-diphosphate Day  (cytosol Day)
   Genes: APT1 [AT1G27450] or APT2 [AT1G80050] or APT4 [AT4G12440] or APT3 [AT4G22570] or APT5 [AT5G11160]

79. anthranilate phosphoribosyltransferase
   N-(5-Phospho-D-ribosyl)anthranilate Day + Pyrophosphate_c Day <=> 5-Phospho-alpha-D-ribose 1-diphosphate Day + Anthranilate Day  (cytosol Day)
   Genes: TRP1 [AT5G17990]

80. adenine phosphoribosyltransferase 1 (APT1)
   GMP Day + Pyrophosphate_c Day <=> 5-Phospho-alpha-D-ribose 1-diphosphate Day + Guanine Day  (cytosol Day)

81. uridine 5'-monophosphate synthase / UMP synthase (PYRE-F) (UMPS)
   Orotidine 5'-phosphate Day + Pyrophosphate_c Day <=> 5-Phospho-alpha-D-ribose 1-diphosphate Day + Orotate Day  (cytosol Day)
   Genes: AT3G54470

82. phosphoribosyltransferase family protein
   Pyrophosphate_c Day + Xanthosine 5'-phosphate Day <=> 5-Phospho-alpha-D-ribose 1-diphosphate Day + Xanthine Day  (cytosol Day)

83. quinolinate phosphoribosyl transferase family protein
   5-Phospho-alpha-D-ribose 1-diphosphate Day + Pyridine-2,3-dicarboxylate Day => CO2_c Day + Nicotinate D-ribonucleotide Day + Pyrophosphate_c Day  (cytosol Day)
   Genes: QPT [AT2G01350]

84. phosphoenolpyruvate carboxylase, putative / PEP carboxylase, putative (PPC1)
   Orthophosphate_c Day + Oxaloacetate_c Day <=> CO2_c Day + H2O_c Day + Phosphoenolpyruvate_c Day  (cytosol Day)
   Genes: PPC1 [AT1G53310] or PPC4 [AT1G68750] or PPC2 [AT2G42600] or PPC3 [AT3G14940]

85. beta-ureidopropionase
   3-Ureidopropionate Day + H2O_c Day <=> CO2_c Day + NH3_c Day + beta-Alanine Day  (cytosol Day)
   Genes: BETA-UP [AT5G64370]

86. prephenate dehydratase family protein
   Prephenate Day <=> CO2_c Day + H2O_c Day + Phenylpyruvate Day  (cytosol Day)

87. dethiobiotin synthetase
   7,8-Diaminononanoate Day + ATP_c Day + CO2_c Day => ADP_c Day + Dethiobiotin Day + Orthophosphate_c Day  (cytosol Day)

88. Carbon-dioxide:ammonia ligase
   2 ATP_c Day + CO2_c Day + H2O_c Day + NH3_c Day <=> 2 ADP_c Day + Carbamoyl phosphate Day + Orthophosphate_c Day  (cytosol Day)
   Genes: CARB [AT1G29900]

89. ATP:choline phosphotransferase
   ATP_c Day + Choline Day <=> ADP_c Day + Choline phosphate Day  (cytosol Day)

90. ATP:nucleoside-phosphate phosphotransferase
   ATP_c Day + UMP Day <=> ADP_c Day + UDP Day  (cytosol Day)
   Genes: AT3G18680 or PYR6 [AT5G26667]

91. uridine monophosphate kinase
   ATP_c Day + CMP Day <=> ADP_c Day + CDP Day  (cytosol Day)
   Genes: PYR6 [AT5G26667]

92. xylose isomerase family protein
   ATP_c Day + D-Xylulose Day <=> ADP_c Day + D-Xylulose 5-phosphate Day  (cytosol Day)
   Genes: XK-2 [AT5G49650]

93. apyrase
   ADP_c Day + H2O_c Day => AMP_c Day + Orthophosphate_c Day  (cytosol Day)
   Genes: APY1 [AT3G04080] or APY2 [AT5G18280]

94. acetyl-CoA synthetase (acetate-CoA ligase), putative
   CoA_c Day + Propinol adenylate Day <=> AMP_c Day + Propanoyl-CoA Day  (cytosol Day)

95. adenylosuccinate lyase, putative / adenylosuccinase, putative
   N6-(1,2-Dicarboxyethyl)-AMP Day <=> AMP_c Day + Fumarate Day  (cytosol Day)
   Genes: AT1G36280 or AT4G18440

96. arginosuccinate synthase family
   ATP_c Day + L-Aspartate_c Day + L-Citrulline_c Day <=> AMP_c Day + N-(L-Arginino)succinate Day + Pyrophosphate_c Day  (cytosol Day)
   Genes: AT4G24830

97. aminoacyl-tRNA synthetase family protein
   ATP_c Day + L-Alanine_c Day + tRNA(Ala)_c Day <=> AMP_c Day + L-Alanyl-tRNA_c Day + Pyrophosphate_c Day  (cytosol Day)
   Genes: ALATS [AT1G50200]

98. arginyl-tRNA synthetase, putative / arginine--tRNA ligase, putative
   ATP_c Day + L-Arginine Day + tRNA(Arg)_c Day <=> AMP_c Day + L-Arginyl-tRNA(Arg)_c Day + Pyrophosphate_c Day  (cytosol Day)

99. HPPK, 2-amino-4-hydroxy-6-hydroxymethyldihydropteridine diphosphokinase
   2-Amino-4-hydroxy-6-hydroxymethyl-7,8-dihydropteridine Day + ATP_c Day <=> 2-Amino-7,8-dihydro-4-hydroxy-6-(diphosphooxymethyl)pteridine Day + AMP_c Day  (cytosol Day)
   Genes: AT4G30000

100. dihydropteroate synthase
   2-Amino-7,8-dihydro-4-hydroxy-6-(diphosphooxymethyl)pteridine Day + 4-Aminobenzoate Day <=> Dihydropteroate Day + Pyrophosphate_c Day  (cytosol Day)
   Genes: AT4G30000

101. folylpolyglutamate synthase (fpgs2)
   ATP_c Day + Dihydropteroate Day + L-Glutamate_c Day => ADP_c Day + Dihydrofolate Day + Orthophosphate_c Day  (cytosol Day)

102. ATIPT6 (Arabidopsis thaliana isopentenyltransferase 6); adenylate dimethylallyltransferase  [SP:tr:Q9C6L1_ARATH]
   ADP_c Day + Dimethylallyl diphosphate Day => Isopnetenyladenosine-5'-diphosphate Day + Pyrophosphate_c Day  (cytosol Day)
   Genes: IPT6 [AT1G25410] or IPT1 [AT1G68460] or IPT8 [AT3G19160] or IPT7 [AT3G23630] or IPT3 [AT3G63110] or IPT4 [AT4G24650] or IPT5 [AT5G19040]

103. CYP735A2 (cytochrome P450, family 735, subfamily A, polypeptide 2); oxygen binding  [SP:tr:Q9ZW95_ARATH]
   Isopnetenyladenosine-5'-diphosphate Day + Oxygen_c Day + Reduced flavoprotein Day => H2O_c Day + Oxidized flavoprotein Day + trans-Zeatin riboside diphosphate Day  (cytosol Day)
   Genes: CYP735A2 [AT1G67110] or CYP735A1 [AT5G38450]

104. hydroxymethylbilane synthase (porphobilinogen deaminase, chloroplast) (pre-uroporphyrinogen synthase)
   H2O_c Day + 4 Porphobilinogen Day => Hydroxymethylbilane Day + 4 NH3_c Day  (cytosol Day)
   Genes: HEMC [AT5G08280]

105. 4.2.1.75
   Hydroxymethylbilane Day => H2O_c Day + Uroporphyrinogen III Day  (cytosol Day)

106. urease, putative / urea amidohydrolase, putative
   H2O_c Day + Urea Day => CO2_c Day + 2 NH3_c Day  (cytosol Day)

107. 2,3-biphosphoglycerate-independent phosphoglycerate mutase family protein / phosphoglyceromutase family protein
   3,4-Dihydroxy-trans-cinnamate Day <=> 3,4-Dihydroxystyrene Day + CO2_c Day  (cytosol Day)
   Genes: AT4G09520

108. cyanate lyase family
   Cyanate Day + HCO3- Day + H+_c Day <=> CO2_c Day + Carbamate Day  (cytosol Day)
   Genes: CYN [AT3G23490]

109. 2,3-biphosphoglycerate-independent phosphoglycerate mutase family protein / phosphoglyceromutase family protein
   4-Guanidinobutanal Day + CO2_c Day <=> 2-Oxoarginine Day  (cytosol Day)
   Genes: AT4G09520

110. phosphoribosylaminoimidazole carboxylase family protein / AIR carboxylase family protein
   1-(5-Phospho-D-ribosyl)-5-amino-4-imidazolecarboxylate Day <=> Aminoimidazole ribotide Day + CO2_c Day  (cytosol Day)
   Genes: AT2G05140 or AT2G37690

111. thiamine biosynthesis family protein / thiC family protein
   Aminoimidazole ribotide Day => 4-Amino-5-hydroxymethyl-2-methylpyrimidine Day  (cytosol Day)

112. 2,3-biphosphoglycerate-independent phosphoglycerate mutase family protein / phosphoglyceromutase family protein
   H2O_c Day + (4R,5S)-4,5,6-Trihydroxy-2,3-dioxohexanoate Day <=> CO2_c Day + L-Xylonate Day  (cytosol Day)
   Genes: AT4G09520

113. 2,3-biphosphoglycerate-independent phosphoglycerate mutase family protein / phosphoglyceromutase family protein
   H2O_c Day + (4R,5S)-4,5,6-Trihydroxy-2,3-dioxohexanoate Day <=> CO2_c Day + L-Lyxonate Day  (cytosol Day)
   Genes: AT4G09520

114. UbiA prenyltransferase family protein
   1,4-Dihydroxy-2-naphthoate Day + all-trans-Octaprenyl diphosphate Day <=> 2-Demethylmenaquinone Day + CO2_c Day + Pyrophosphate_c Day  (cytosol Day)
   Genes: SPS2 [AT1G17050] or ABC4 [AT1G60600] or SPS1 [AT1G78510] or COS1 [AT2G44050] or COX10 [AT2G44520]

115. UbiE/COQ5 methyltransferase family protein
   2-Demethylmenaquinone Day + S-Adenosyl-L-methionine Day => Menaquinone Day + S-Adenosyl-L-homocysteine Day  (cytosol Day)
   Genes: AT1G50000 or PRMT1A [AT2G19670] or DIM1A [AT2G47420] or AT3G13180 or PRMT6 [AT3G20020] or AT3G27180 or PRMT7 [AT4G16570] or PRMT11 [AT4G29510] or AT5G57300 or DIM1B [AT5G66360]

116. adenosylhomocysteinase, putative / S-adenosyl-L-homocysteine hydrolase, putative / AdoHcyase, putative
   H2O_c Day + S-Adenosyl-L-homocysteine Day => Adenosine Day + L-Homocysteine Day  (cytosol Day)
   Genes: SAHH2 [AT3G23810]

117. Adenosine ribohydrolase
   Adenosine Day + H2O_c Day => Adenine Day + D-Ribose Day  (cytosol Day)

118. Adenine aminohydrolase
   Adenine Day + H2O_c Day => Hypoxanthine Day + NH3_c Day  (cytosol Day)

119. xanthine dehydrogenase, putative
   H2O_c Day + Hypoxanthine Day + Oxygen_c Day => H2O2 Day + Xanthine Day  (cytosol Day)
   Genes: XDH1 [AT4G34890]

120. peroxidase, putative
   H2O2 Day + Methanol Day => Formaldehyde Day + 2 H2O_c Day  (cytosol Day)
   Genes: RCI3 [AT1G05260] or PER4 [AT1G14540] or AT1G14550 or CAT3 [AT1G20620] or CAT1 [AT1G20630] or AT1G24110 or AT1G30870 or AT1G34510 or AT1G44970 or AT1G49570 or AT1G68850 or AT1G71695 or AT2G18140 or AT2G18150 or AT2G18980 or AT2G22420 or AT2G24800 or AT2G34060 or AT2G37130 or AT2G38380 or AT2G38390 or AT2G39040 or AT2G41480 or AT2G43480 or AT3G01190 or AT3G03670 or AT3G17070 or AT3G21770 or AT3G28200 or PRXCA [AT3G49110] or PRXCB [AT3G49120] or AT3G49960 or Prx37 [AT4G08770] or AT4G08780 or AT4G11290 or AT4G16270 or AT4G17690 or PRXR1 [AT4G21960] or AT4G26010 or AT4G30170 or AT4G31760 or AT4G33420 or CAT2 [AT4G35090] or AT4G36430 or AT4G37520 or AT4G37530 or PRX52 [AT5G05340] or PA2 [AT5G06720] or AT5G06730 or AT5G14130 or AT5G15180 or AT5G17820 or AT5G19880 or AT5G19890 or RHS18 [AT5G22410] or AT5G24070 or AT5G40150 or PER64 [AT5G42180] or AT5G47000 or AT5G51890 or AT5G58390 or AT5G58400 or AT5G64100 or AT5G64110 or AT5G64120 or AT5G66390 or RHS19 [AT5G67400]

121. proline iminopeptidase
   H2O_c Day => L-Proline Day  (cytosol Day)
   Genes: PIP [AT2G14260] or LAP1 [AT2G24200] or AT4G30910

122. pyrroline-5-carboxylate reductase
   L-Proline Day + NAD+ Day <=> H+_c Day + NADH Day + (S)-1-Pyrroline-5-carboxylate Day  (cytosol Day)
   Genes: P5CR [AT5G14800]

123. glutathione reductase, putative
   2 Glutathione Day + NADP+ Day <=> H+_c Day + NADPH Day + Oxidized glutathione Day  (cytosol Day)
   Genes: GR [AT3G54660]

124. malate dehydrogenase, cytosolic, putative
   NAD+ Day + (S)-Malate_c Day <=> H+_c Day + NADH Day + Oxaloacetate_c Day  (cytosol Day)
   Genes: c-NAD-MDH1 [AT1G04410] or mMDH1 [AT1G53240] or PMDH1 [AT2G22780] or mMDH2 [AT3G15020] or MDH [AT3G47520] or PMDH2 [AT5G09660] or c-NAD-MDH2 [AT5G43330] or c-NAD-MDH3 [AT5G56720] or AT5G58330

125. alcohol dehydrogenase, putative
   NAD+ Day + Primary alcohol Day <=> Aldehyde Day + H+_c Day + NADH Day  (cytosol Day)

126. L-lactate dehydrogenase, putative
   NAD+ Day + (S)-Lactate Day <=> H+_c Day + NADH Day + Pyruvate_c Day  (cytosol Day)
   Genes: AT4G17260

127. aldehyde dehydrogenase, mitochondrial (ALDH3)
   Acetaldehyde Day + H2O_c Day + NAD+ Day <=> Acetate_c Day + H+_c Day + NADH Day  (cytosol Day)

128. cystathionine gamma-synthase, chloroplast / O-succinylhomoserine (Thiol)-lyase (CGS)
   H+_c Day + O-Acetyl-L-homoserine Day + Thioredoxin Day + Thiosulfate Day <=> Acetate_c Day + L-Homocysteine Day + Oxidized thioredoxin Day + Sulfite Day  (cytosol Day)
   Genes: MTO1 [AT3G01120]

129. cystathionine gamma-synthase, chloroplast / O-succinylhomoserine (Thiol)-lyase (CGS)
   L-Cysteine Day + O-Acetyl-L-homoserine Day <=> Acetate_c Day + L-Cystathionine Day  (cytosol Day)

130. cystathionine beta-lyase, chloroplast / beta-cystathionase / cysteine lyase (CBL)
   H2O_c Day + L-Cystathionine Day => L-Homocysteine Day + NH3_c Day + Pyruvate_c Day  (cytosol Day)

131. homocysteine S-methyltransferase 3 (HMT-3)
   L-Homocysteine Day + S-Adenosyl-L-methionine Day => L-Methionine Day + S-Adenosyl-L-homocysteine Day  (cytosol Day)
   Genes: HMT3 [AT3G22740]

132. S-adenosylmethionine synthetase 1 (SAM1)
   ATP_c Day + H2O_c Day + L-Methionine Day => Orthophosphate_c Day + Pyrophosphate_c Day + S-Adenosyl-L-methionine Day  (cytosol Day)
   Genes: MAT3 [AT2G36880] or MTO3 [AT3G17390]

133. GDP-mannose pyrophosphorylase (GMP1)
   D-Mannose 1-phosphate Day + GDP Day <=> GDP-mannose Day + Orthophosphate_c Day  (cytosol Day)
   Genes: CYT1 [AT2G39770] or AT3G55590

134. xyloglucan fucosyltransferase, putative (FUT7)
   GDP-mannose Day => GDP Day + Mannan Day  (cytosol Day)
   Genes: CALS1 [AT1G05570] or AT1G11880 or AT1G14070 or FUT6 [AT1G14080] or EBS3 [AT1G16900] or EBS1 [AT1G71220] or FUT13 [AT1G71990] or AT1G78800 or FUT2 [AT2G03210] or CALS5 [AT2G13680] or FUT10 [AT2G15350] or FUT5 [AT2G15370] or LEW3 [AT2G40190] or AT2G44660 or GAUT9 [AT3G02350] or QUA1 [AT3G25140] or SQD2 [AT5G01220] or ALG10 [AT5G02410] or AT5G14850 or PNT1 [AT5G22130] or AT5G38460

135. GDP-D-mannose-4,6-dehydratase (MUR1)
   GDP-mannose Day => GDP-4-dehydro-6-deoxy-D-mannose Day + H2O_c Day  (cytosol Day)
   Genes: MUR1 [AT3G51160] or GMD1 [AT5G66280]

136. GDP-4-keto-6-deoxy-D-mannose-3,5-epimerase-4-reductase, putative
   GDP-4-dehydro-6-deoxy-D-mannose Day + H+_c Day + NADPH Day => GDP-L-fucose Day + NADP+ Day  (cytosol Day)
   Genes: GER2 [AT1G17890] or GER1 [AT1G73250]

137. galactoside 2-alpha-L-fucosyltransferase / xyloglucan alpha-(1,2)-fucosyltransferase (FUT1) (FT1)
   GDP-L-fucose Day + Galactosylgloboside Day <=> GDP Day + Globo-H Day  (cytosol Day)
   Genes: FT1 [AT2G03220]

138. galactoside 2-alpha-L-fucosyltransferase / xyloglucan alpha-(1,2)-fucosyltransferase (FUT1) (FT1)
   GDP-L-fucose Day + Paragloboside Day <=> GDP Day + IV2Fuc-nLc4Cer Day  (cytosol Day)
   Genes: FT1 [AT2G03220]

139. galactoside 2-alpha-L-fucosyltransferase / xyloglucan alpha-(1,2)-fucosyltransferase (FUT1) (FT1)
   GDP-L-fucose Day + nLc5Cer Day <=> GDP Day + Type II B antigen Day  (cytosol Day)
   Genes: CALS1 [AT1G05570] or AT1G11880 or AT1G14070 or FUT6 [AT1G14080] or EBS3 [AT1G16900] or EBS1 [AT1G71220] or FUT13 [AT1G71990] or AT1G78800 or FUT2 [AT2G03210] or CALS5 [AT2G13680] or FUT10 [AT2G15350] or FUT5 [AT2G15370] or LEW3 [AT2G40190] or AT2G44660 or GAUT9 [AT3G02350] or QUA1 [AT3G25140] or SQD2 [AT5G01220] or ALG10 [AT5G02410] or AT5G14850 or PNT1 [AT5G22130] or AT5G38460

140. galactoside 2-alpha-L-fucosyltransferase / xyloglucan alpha-(1,2)-fucosyltransferase (FUT1) (FT1)
   G00057 Day + GDP-L-fucose Day <=> GDP Day + Type IIIH glycolipid Day  (cytosol Day)
   Genes: FT1 [AT2G03220]

141. galactoside 2-alpha-L-fucosyltransferase / xyloglucan alpha-(1,2)-fucosyltransferase (FUT1) (FT1)
   GDP-L-fucose Day + nLc6Cer Day <=> GDP Day + VI2Fuc-nLc6 Day  (cytosol Day)
   Genes: FT1 [AT2G03220]

142. galactoside 2-alpha-L-fucosyltransferase / xyloglucan alpha-(1,2)-fucosyltransferase (FUT1) (FT1)
   G00073 Day + GDP-L-fucose Day <=> G00074 Day + GDP Day  (cytosol Day)
   Genes: FT1 [AT2G03220]

143. galactoside 2-alpha-L-fucosyltransferase / xyloglucan alpha-(1,2)-fucosyltransferase (FUT1) (FT1)
   GDP-L-fucose Day + iso-nLc8Cer Day <=> GDP Day + Monofucosyllactoisooctaosylceramide Day  (cytosol Day)
   Genes: FT1 [AT2G03220]

144. galactoside 2-alpha-L-fucosyltransferase / xyloglucan alpha-(1,2)-fucosyltransferase (FUT1) (FT1)
   GDP-L-fucose Day + Monofucosyllactoisooctaosylceramide Day <=> G00079 Day + GDP Day  (cytosol Day)
   Genes: FT1 [AT2G03220]

145. galactoside 2-alpha-L-fucosyltransferase / xyloglucan alpha-(1,2)-fucosyltransferase (FUT1) (FT1)
   GDP-L-fucose Day + Lc4Cer Day <=> GDP Day + IV2Fuc-Lc4Cer Day  (cytosol Day)
   Genes: FT1 [AT2G03220]

146. galactoside 2-alpha-L-fucosyltransferase / xyloglucan alpha-(1,2)-fucosyltransferase (FUT1) (FT1)
   G00038 Day + GDP-L-fucose Day => GDP Day + Type IB glycolipid Day  (cytosol Day)
   Genes: FT1 [AT2G03220]

147. tetrahydrofolate dehydrogenase/cyclohydrolase, putative
   5,10-Methylenetetrahydrofolate Day + NADP+ Day <=> 5,10-Methenyltetrahydrofolate Day + H+_c Day + NADPH Day  (cytosol Day)
   Genes: AT3G12290

148. formate--tetrahydrofolate ligase / 10-formyltetrahydrofolate synthetase (THFS)
   5,10-Methenyltetrahydrofolate Day + H2O_c Day <=> 10-Formyltetrahydrofolate Day + H+_c Day  (cytosol Day)
   Genes: THFS [AT1G50480] or AT3G12290

149. formyltransferase, putative
   10-Formyltetrahydrofolate Day + L-Methionyl-tRNA(Met)_c Day => N-Formylmethionyl-tRNA Day + Tetrahydrofolate Day  (cytosol Day)
   Genes: pde194 [AT1G66520]

150. aminomethyltransferase, putative
   S-Aminomethyldihydrolipoylprotein Day + Tetrahydrofolate Day <=> 5,10-Methylenetetrahydrofolate Day + Dihydrolipoylprotein Day + NH3_c Day  (cytosol Day)
   Genes: AT1G11860

151. methylenetetrahydrofolate reductase 1 (MTHFR1)
   5,10-Methylenetetrahydrofolate Day + FADH2 Day <=> 5-Methyltetrahydrofolate Day + FAD Day  (cytosol Day)
   Genes: MTHFR2 [AT2G44160] or MTHFR1 [AT3G59970]

152. 5-Methyltetrahydrofolate:L-homocysteine S-methyltransferase
   5-Methyltetrahydrofolate Day + L-Homocysteine Day => L-Methionine Day + Tetrahydrofolate Day  (cytosol Day)
   Genes: NF

153. methionyl-tRNA synthetase / methionine--tRNA ligase / MetRS (cpMetRS)
   ATP_c Day + L-Methionine Day + tRNA(Met)_c Day => AMP_c Day + L-Methionyl-tRNA(Met)_c Day + Pyrophosphate_c Day  (cytosol Day)
   Genes: OVA1 [AT3G55400] or AT4G13780

154. R00157_c_Day
   AMP_c Day + UTP_c Day => ADP_c Day + UDP Day  (cytosol Day)

155. R00126_c_Day
   ADP_c Day + ATP_c Day => Orthophosphate_c Day + P1,P4-Bis(5'-adenosyl) tetraphosphate Day  (cytosol Day)

156. adenylosuccinate synthetase (ADSS)
   GTP_c Day + IMP Day + L-Aspartate_c Day <=> GDP Day + N6-(1,2-Dicarboxyethyl)-AMP Day + Orthophosphate_c Day  (cytosol Day)

157. inositol-1(or 4)-monophosphatase, putative / inositol monophosphatase, putative / IMPase, putative
   H2O_c Day + Inositol 1-phosphate Day <=> Orthophosphate_c Day + myo-Inositol Day  (cytosol Day)
   Genes: VTC4 [AT3G02870]

158. glycosyl hydrolase family 35 protein
   Lactose Day + Orthophosphate_c Day => H2O_c Day + Lactose 6-phosphate Day  (cytosol Day)
   Genes: BGAL2 [AT3G52840] or AT3G54440

159. bis(5'-adenosyl)-triphosphatase-related; also similar to fragile histidine triad
   H2O_c Day + P1,P3-Bis(5'-adenosyl) triphosphate Day => ADP_c Day + AMP_c Day  (cytosol Day)
   Genes: FHIT [AT5G58240]

160. glutamate dehydrogenase, putative
   H2O_c Day + L-Glutamate_c Day + NAD+ Day => 2-Oxoglutarate_c Day + H+_c Day + NADH Day + NH3_c Day  (cytosol Day)
   Genes: GDH3 [AT3G03910] or GDH2 [AT5G07440] or GDH1 [AT5G18170]